AGORA2 Streptococcus agalactiae FSL S3 654: Fatty acid synthesis
Organism: Streptococcus agalactiae FSL S3 654
120 reactions and 9 genes.

reaction | equation | compartment | EC | gene rule | PMID
3OAS10M11: 10-methyl-undecanoyl-ACPmalonyl-[acyl-carrier-protein] C-acyltransferase (decarboxylating) | 10-methyl-undecanoyl-ACP + proton + Malonyl-[acyl-carrier protein] → 12-methyl-3-oxo-tridecanoyl-ACP + acyl carrier protein + Carbon dioxide | cytosol | 2.3.1.41 | (SAG0009_RS0104220 or SAG0009_RS0105970) and SAG0009_RS0104245 | -
3OAR12M13: 12-methyl-3-oxo-tridecanoyl-ACPNADP+ oxidoreductase | 12-methyl-3-oxo-tridecanoyl-ACP + proton + Nicotinamide adenine dinucleotide phosphate - reduced ⇌ 12-methyl-3-hydroxy-tridecanoyl-ACP + Nicotinamide adenine dinucleotide phosphate | cytosol | 1.1.1.100 | SAG0009_RS0104225 or SAG0009_RS0105935 | -
3OAS12M13: 12-methyl-tridecanoyl-ACPmalonyl-[acyl-carrier-protein] C-acyltransferase (decarboxylating) | 12-methyl-tridecanoyl-ACP + proton + Malonyl-[acyl-carrier protein] → 14-methyl-3-oxo-pentadecanoyl-ACP + acyl carrier protein + Carbon dioxide | cytosol | 2.3.1.41 | (SAG0009_RS0105970 or SAG0009_RS0104220) and SAG0009_RS0104245 | -
3OAR14M15: 14-methyl-3-oxo-pentadecanoyl-ACPNADP+ oxidoreductase | 14-methyl-3-oxo-pentadecanoyl-ACP + proton + Nicotinamide adenine dinucleotide phosphate - reduced ⇌ 14-methyl-3-hydroxy-pentadecanoyl-ACP + Nicotinamide adenine dinucleotide phosphate | cytosol | 1.1.1.100 | SAG0009_RS0104225 or SAG0009_RS0105935 | -
3OAS2M3: 2-methylpropionyl-ACPmalonyl-[acyl-carrier-protein] C-acyltransferase (decarboxylating) | 2-methylpropionyl-ACP,isobutyryl-ACP + proton + Malonyl-[acyl-carrier protein] → 4-methyl-3-oxo-pentanoyl-ACP + acyl carrier protein + Carbon dioxide | cytosol | 2.3.1.41 | (SAG0009_RS0104220 or SAG0009_RS0105970) and SAG0009_RS0104245 | -
3OAR4M5: 4-methyl-3-oxo-pentanoyl-ACPNADP+ oxidoreductase | 4-methyl-3-oxo-pentanoyl-ACP + proton + Nicotinamide adenine dinucleotide phosphate - reduced ⇌ 4-methyl-3-hydroxy-pentanoyl-ACP + Nicotinamide adenine dinucleotide phosphate | cytosol | 1.1.1.100 | SAG0009_RS0104225 or SAG0009_RS0105935 | -
3OAS3M4: 3-methylbutanoyl-ACPmalonyl-[acyl-carrier-protein] C-acyltransferase (decarboxylating) | 3-methylbutanoyl-ACP,isovaleryl-ACP + proton + Malonyl-[acyl-carrier protein] → 5-methyl-3-oxo-hexanoyl-ACP + acyl carrier protein + Carbon dioxide | cytosol | 2.3.1.41 | (SAG0009_RS0105970 or SAG0009_RS0104220) and SAG0009_RS0104245 | -
3OAR5M6: 5-methyl-3-oxo-hexanoyl-ACPNADP+ oxidoreductase | 5-methyl-3-oxo-hexanoyl-ACP + proton + Nicotinamide adenine dinucleotide phosphate - reduced ⇌ 5-methyl-3-hydroxy-hexanoyl-ACP + Nicotinamide adenine dinucleotide phosphate | cytosol | 1.1.1.100 | SAG0009_RS0104225 or SAG0009_RS0105935 | -
3HAD5M6: 5-methyl-3-hydroxy-hexanoyl-ACP hydro-lyase | 5-methyl-3-hydroxy-hexanoyl-ACP → 5-methyl-trans-hex-2-enoyl-ACP + Water | cytosol | 4.2.1.59 | - | -
EAR5M6: 5mthex2eACP[c][e]:nad[c]P+ oxidoreductase (A-specific) | 5-methyl-trans-hex-2-enoyl-ACP + proton + Nicotinamide adenine dinucleotide phosphate - reduced → 5-methyl-hexanoyl-ACP + Nicotinamide adenine dinucleotide phosphate | cytosol | 1.3.1.10 | - | -
3OAS5M6: 5-methyl-hexanoyl-ACPmalonyl-[acyl-carrier-protein] C-acyltransferase (decarboxylating) | 5-methyl-hexanoyl-ACP + proton + Malonyl-[acyl-carrier protein] → 7-methyl-3-oxo-octanoyl-ACP + acyl carrier protein + Carbon dioxide | cytosol | 2.3.1.41 | SAG0009_RS0104245 and (SAG0009_RS0105970 or SAG0009_RS0104220) | -
3OAR7M8: 7-methyl-3-oxo-octanoyl-ACPNADP+ oxidoreductase | 7-methyl-3-oxo-octanoyl-ACP + proton + Nicotinamide adenine dinucleotide phosphate - reduced ⇌ 7-methyl-3-hydroxy-octanoyl-ACP + Nicotinamide adenine dinucleotide phosphate | cytosol | 1.1.1.100 | SAG0009_RS0104225 or SAG0009_RS0105935 | -
3HAD7M8: 7-methyl-3-hydroxy-octanoyl-ACP hydro-lyase | 7-methyl-3-hydroxy-octanoyl-ACP → 7-methyl-trans-oct-2-enoyl-ACP + Water | cytosol | 4.2.1.59 | - | -
EAR7M8: 7mtoct2eACP[c][e]:nad[c]P+ oxidoreductase (A-specific) | 7-methyl-trans-oct-2-enoyl-ACP + proton + Nicotinamide adenine dinucleotide phosphate - reduced → 7-methyl-octanoyl-ACP + Nicotinamide adenine dinucleotide phosphate | cytosol | 1.3.1.10 | - | -
3OAS7M8: 7-methyl-octanoyl-ACPmalonyl-[acyl-carrier-protein] C-acyltransferase (decarboxylating) | 7-methyl-octanoyl-ACP + proton + Malonyl-[acyl-carrier protein] → 9-methyl-3-oxo-decanoyl-ACP + acyl carrier protein + Carbon dioxide | cytosol | 2.3.1.41 | SAG0009_RS0104245 and (SAG0009_RS0104220 or SAG0009_RS0105970) | -
3OAR9M10: 9-methyl-3-oxo-decanoyl-ACPNADP+ oxidoreductase | 9-methyl-3-oxo-decanoyl-ACP + proton + Nicotinamide adenine dinucleotide phosphate - reduced ⇌ 9-methyl-3-hydroxy-decanoyl-ACP + Nicotinamide adenine dinucleotide phosphate | cytosol | 1.1.1.100 | SAG0009_RS0104225 or SAG0009_RS0105935 | -
3HAD9M10: 9-methyl-3-hydroxy-decanoyl-ACP hydro-lyase | 9-methyl-3-hydroxy-decanoyl-ACP → 9-methyl-trans-dec-2-enoyl-ACP + Water | cytosol | 4.2.1.59 | - | -
EAR9M10x: 9-methyl-trans-dec-2-enoyl-ACPNAD+ oxidoreductase (A-specific) | 9-methyl-trans-dec-2-enoyl-ACP + proton + Nicotinamide adenine dinucleotide - reduced → 9-methyl-decanoyl-ACP + Nicotinamide adenine dinucleotide | cytosol | 1.3.1.9 | - | -
3OAS9M10: 9-methyl-decanoyl-ACPmalonyl-[acyl-carrier-protein] C-acyltransferase (decarboxylating) | 9-methyl-decanoyl-ACP + proton + Malonyl-[acyl-carrier protein] → 11-methyl-3-oxo-dodecanoyl-ACP + acyl carrier protein + Carbon dioxide | cytosol | 2.3.1.41 | (SAG0009_RS0105970 or SAG0009_RS0104220) and SAG0009_RS0104245 | -
3OAR11M12: 11-methyl-3-oxo-dodecanoyl-ACPNADP+ oxidoreductase | 11-methyl-3-oxo-dodecanoyl-ACP + proton + Nicotinamide adenine dinucleotide phosphate - reduced ⇌ 11-methyl-3-hydroxy-dodecanoyl-ACP + Nicotinamide adenine dinucleotide phosphate | cytosol | 1.1.1.100 | SAG0009_RS0105935 or SAG0009_RS0104225 | -
3HAD11M12: 11-methyl-3-hydroxy-dodecanoyl-ACP hydro-lyase | 11-methyl-3-hydroxy-dodecanoyl-ACP → 11-methyl-trans-dodec-2-enoyl-ACP + Water | cytosol | 4.2.1.59 | - | -
EAR11M12x: 11-methyl-trans-dodec-2-enoyl-ACPNAD+ oxidoreductase (A-specific) | 11-methyl-trans-dodec-2-enoyl-ACP + proton + Nicotinamide adenine dinucleotide - reduced → 11-methyl-dodecanoyl-ACP + Nicotinamide adenine dinucleotide | cytosol | 1.3.1.9 | - | -
3OAS11M12: 11-methyl-dodecanoyl-ACPmalonyl-[acyl-carrier-protein] C-acyltransferase (decarboxylating) | 11-methyl-dodecanoyl-ACP + proton + Malonyl-[acyl-carrier protein] → 13-methyl-3-oxo-tetra-decanoyl-ACP + acyl carrier protein + Carbon dioxide | cytosol | 2.3.1.41 | (SAG0009_RS0105970 or SAG0009_RS0104220) and SAG0009_RS0104245 | -
3OAR13M14: 13-methyl-3-oxo-tetra-decanoyl-ACPNADP+ oxidoreductase | 13-methyl-3-oxo-tetra-decanoyl-ACP + proton + Nicotinamide adenine dinucleotide phosphate - reduced ⇌ 13-methyl-3-hydroxy-tetra-decanoyl-ACP + Nicotinamide adenine dinucleotide phosphate | cytosol | 1.1.1.100 | SAG0009_RS0105935 or SAG0009_RS0104225 | -
3HAD13M14: 13-methyl-3-hydroxy-tetra-decanoyl-ACP hydro-lyase | 13-methyl-3-hydroxy-tetra-decanoyl-ACP → 13-methyl-trans-tetra-dec-2-enoyl-ACP + Water | cytosol | 4.2.1.59 | - | -
EAR13M14x: 13-methyl-trans-tetra-dec-2-enoyl-ACPNAD+ oxidoreductase (A-specific) | 13-methyl-trans-tetra-dec-2-enoyl-ACP + proton + Nicotinamide adenine dinucleotide - reduced → 13-methyl-tetra-decanoyl-ACP + Nicotinamide adenine dinucleotide | cytosol | 1.3.1.9 | - | -
3OAS13M14: 13-methyl-tetra-decanoyl-ACPmalonyl-[acyl-carrier-protein] C-acyltransferase (decarboxylating) | 13-methyl-tetra-decanoyl-ACP + proton + Malonyl-[acyl-carrier protein] → 15-methyl-3-oxo-hexa-decanoyl-ACP + acyl carrier protein + Carbon dioxide | cytosol | 2.3.1.41 | SAG0009_RS0104245 and (SAG0009_RS0104220 or SAG0009_RS0105970) | -
3OAR15M16: 15-methyl-3-oxo-hexa-decanoyl-ACPNADP+ oxidoreductase | 15-methyl-3-oxo-hexa-decanoyl-ACP + proton + Nicotinamide adenine dinucleotide phosphate - reduced ⇌ 15-methyl-3-hydroxy-hexa-decanoyl-ACP + Nicotinamide adenine dinucleotide phosphate | cytosol | 1.1.1.100 | SAG0009_RS0105935 or SAG0009_RS0104225 | -
3HAD15M16: 15-methyl-3-hydroxy-hexa-decanoyl-ACP hydro-lyase | 15-methyl-3-hydroxy-hexa-decanoyl-ACP → 15-methyl-trans-hexa-dec-2-enoyl-ACP + Water | cytosol | 4.2.1.59 | - | -
EAR15M16: 15mtpalm2eACP[c][e]:nad[c]P+ oxidoreductase (A-specific) | 15-methyl-trans-hexa-dec-2-enoyl-ACP + proton + Nicotinamide adenine dinucleotide phosphate - reduced → 15-methyl-hexa-decanoyl-ACP + Nicotinamide adenine dinucleotide phosphate | cytosol | 1.3.1.10 | - | -
3OAS4M3O6: 4-methyl-3-oxo-hexanoyl-ACPmalonyl-[acyl-carrier-protein] C-acyltransferase (decarboxylating) | 2-methylbutanoyl-ACP,2-methylbutyryl-ACP + proton + Malonyl-[acyl-carrier protein] → 4-methyl-3-oxo-hexanoyl-ACP + acyl carrier protein + Carbon dioxide | cytosol | 2.3.1.41 | SAG0009_RS0104245 and (SAG0009_RS0104220 or SAG0009_RS0105970) | -
3OAR4M6: 4-methyl-3-oxo-hexanoyl-ACPNADP+ oxidoreductase | 4-methyl-3-oxo-hexanoyl-ACP + proton + Nicotinamide adenine dinucleotide phosphate - reduced ⇌ 4-methyl-3-hydroxy-hexanoyl-ACP + Nicotinamide adenine dinucleotide phosphate | cytosol | 1.1.1.100 | SAG0009_RS0104225 or SAG0009_RS0105935 | -
3HAD4M6: 4-methyl-3-hydroxy-hexanoyl-ACP hydro-lyase | 4-methyl-3-hydroxy-hexanoyl-ACP → 4-methyl-trans-hex-2-enoyl-ACP + Water | cytosol | 4.2.1.59 | - | -
EAR4M6: 4mthex2eACP[c][e]:nad[c]P+ oxidoreductase (A-specific) | 4-methyl-trans-hex-2-enoyl-ACP + proton + Nicotinamide adenine dinucleotide phosphate - reduced → 4-methyl-hexanoyl-ACP + Nicotinamide adenine dinucleotide phosphate | cytosol | 1.3.1.10 | - | -
3OAS4M6: 4-methyl-hexanoyl-ACPmalonyl-[acyl-carrier-protein] C-acyltransferase (decarboxylating) | 4-methyl-hexanoyl-ACP + proton + Malonyl-[acyl-carrier protein] → 6-methyl-3-oxo-octanoyl-ACP + acyl carrier protein + Carbon dioxide | cytosol | 2.3.1.41 | (SAG0009_RS0105970 or SAG0009_RS0104220) and SAG0009_RS0104245 | -
3OAR6M8: 6-methyl-3-oxo-octanoyl-ACPNADP+ oxidoreductase | 6-methyl-3-oxo-octanoyl-ACP + proton + Nicotinamide adenine dinucleotide phosphate - reduced ⇌ 6-methyl-3-hydroxy-octanoyl-ACP + Nicotinamide adenine dinucleotide phosphate | cytosol | 1.1.1.100 | SAG0009_RS0104225 or SAG0009_RS0105935 | -
3HAD6M8: 6-methyl-3-hydroxy-octanoyl-ACP hydro-lyase | 6-methyl-3-hydroxy-octanoyl-ACP → 6-methyl-trans-oct-2-enoyl-ACP + Water | cytosol | 4.2.1.59 | - | -
EAR6M8x: 6-methyl-trans-oct-2-enoyl-ACPNAD+ oxidoreductase (A-specific) | 6-methyl-trans-oct-2-enoyl-ACP + proton + Nicotinamide adenine dinucleotide - reduced → 6-methyl-octanoyl-ACP + Nicotinamide adenine dinucleotide | cytosol | 1.3.1.9 | - | -
3OAS6M8: 6-methyl-octanoyl-ACPmalonyl-[acyl-carrier-protein] C-acyltransferase (decarboxylating) | 6-methyl-octanoyl-ACP + proton + Malonyl-[acyl-carrier protein] → 8-methyl-3-oxo-decanoyl-ACP + acyl carrier protein + Carbon dioxide | cytosol | 2.3.1.41 | SAG0009_RS0104245 and (SAG0009_RS0105970 or SAG0009_RS0104220) | -
3OAR8M10: 8-methyl-3-oxo-decanoyl-ACPNADP+ oxidoreductase | 8-methyl-3-oxo-decanoyl-ACP + proton + Nicotinamide adenine dinucleotide phosphate - reduced ⇌ 8-methyl-3-hydroxy-decanoyl-ACP + Nicotinamide adenine dinucleotide phosphate | cytosol | 1.1.1.100 | SAG0009_RS0105935 or SAG0009_RS0104225 | -
3HAD8M10: 8-methyl-3-hydroxy-decanoyl-ACP hydro-lyase | 8-methyl-3-hydroxy-decanoyl-ACP → 8-methyl-trans-dec-2-enoyl-ACP + Water | cytosol | 4.2.1.59 | - | -
EAR8M10x: 8-methyl-trans-dec-2-enoyl-ACPNAD+ oxidoreductase (A-specific) | 8-methyl-trans-dec-2-enoyl-ACP + proton + Nicotinamide adenine dinucleotide - reduced → 8-methyl-decanoyl-ACP + Nicotinamide adenine dinucleotide | cytosol | 1.3.1.9 | - | -
3OAS8M10: 8-methyl-decanoyl-ACPmalonyl-[acyl-carrier-protein] C-acyltransferase (decarboxylating) | 8-methyl-decanoyl-ACP + proton + Malonyl-[acyl-carrier protein] → 10-methyl-3-oxo-dodecanoyl-ACP + acyl carrier protein + Carbon dioxide | cytosol | 2.3.1.41 | (SAG0009_RS0104220 or SAG0009_RS0105970) and SAG0009_RS0104245 | -
3OAR10M12: 10-methyl-3-oxo-dodecanoyl-ACPNADP+ oxidoreductase | 10-methyl-3-oxo-dodecanoyl-ACP + proton + Nicotinamide adenine dinucleotide phosphate - reduced ⇌ 10-methyl-3-hydroxy-dodecanoyl-ACP + Nicotinamide adenine dinucleotide phosphate | cytosol | 1.1.1.100 | SAG0009_RS0104225 or SAG0009_RS0105935 | -
3HAD10M12: 10-methyl-3-hydroxy-dodecanoyl-ACP hydro-lyase | 10-methyl-3-hydroxy-dodecanoyl-ACP → 10-methyl-trans-dodec-2-enoyl-ACP + Water | cytosol | 4.2.1.59 | - | -
EAR10M12: 10mtddec2eACP[c][e]:nad[c]P+ oxidoreductase (A-specific) | 10-methyl-trans-dodec-2-enoyl-ACP + proton + Nicotinamide adenine dinucleotide phosphate - reduced → 10-methyl-dodecanoyl-ACP + Nicotinamide adenine dinucleotide phosphate | cytosol | 1.3.1.10 | - | -
3OAS10M12: 10-methyl-dodecanoyl-ACPmalonyl-[acyl-carrier-protein] C-acyltransferase (decarboxylating) | 10-methyl-dodecanoyl-ACP + proton + Malonyl-[acyl-carrier protein] → 12-methyl-3-oxo-tetra-decanoyl-ACP + acyl carrier protein + Carbon dioxide | cytosol | 2.3.1.41 | (SAG0009_RS0105970 or SAG0009_RS0104220) and SAG0009_RS0104245 | -
3OAR12M14: 12-methyl-3-oxo-tetra-decanoyl-ACPNADP+ oxidoreductase | 12-methyl-3-oxo-tetra-decanoyl-ACP + proton + Nicotinamide adenine dinucleotide phosphate - reduced ⇌ 12-methyl-3-hydroxy-tetra-decanoyl-ACP + Nicotinamide adenine dinucleotide phosphate | cytosol | 1.1.1.100 | SAG0009_RS0105935 or SAG0009_RS0104225 | -
3HAD12M14: 12-methyl-3-hydroxy-tetra-decanoyl-ACP hydro-lyase | 12-methyl-3-hydroxy-tetra-decanoyl-ACP → 12-methyl-trans-tetra-dec-2-enoyl-ACP + Water | cytosol | 4.2.1.59 | - | -
EAR12M14x: 12-methyl-trans-tetra-dec-2-enoyl-ACPNAD+ oxidoreductase (A-specific) | 12-methyl-trans-tetra-dec-2-enoyl-ACP + proton + Nicotinamide adenine dinucleotide - reduced → 12-methyl-tetra-decanoyl-ACP + Nicotinamide adenine dinucleotide | cytosol | 1.3.1.9 | - | -
3OAS12M14: 12-methyl-tetra-decanoyl-ACPmalonyl-[acyl-carrier-protein] C-acyltransferase (decarboxylating) | 12-methyl-tetra-decanoyl-ACP + proton + Malonyl-[acyl-carrier protein] → 14-methyl-3-oxo-hexa-decanoyl-ACP + acyl carrier protein + Carbon dioxide | cytosol | 2.3.1.41 | SAG0009_RS0104245 and (SAG0009_RS0105970 or SAG0009_RS0104220) | -
3OAR14M16: 14-methyl-3-oxo-hexa-decanoyl-ACPNADP+ oxidoreductase | 14-methyl-3-oxo-hexa-decanoyl-ACP + proton + Nicotinamide adenine dinucleotide phosphate - reduced ⇌ 14-methyl-3-hydroxy-hexa-decanoyl-ACP + Nicotinamide adenine dinucleotide phosphate | cytosol | 1.1.1.100 | SAG0009_RS0104225 or SAG0009_RS0105935 | -
3HAD14M16: 14-methyl-3-hydroxy-hexa-decanoyl-ACP hydro-lyase | 14-methyl-3-hydroxy-hexa-decanoyl-ACP → 14-methyl-trans-hexa-dec-2-enoyl-ACP + Water | cytosol | 4.2.1.59 | - | -
EAR14M16: 14mtpalm2eACP[c][e]:nad[c]P+ oxidoreductase (A-specific) | 14-methyl-trans-hexa-dec-2-enoyl-ACP + proton + Nicotinamide adenine dinucleotide phosphate - reduced → 14-methyl-hexa-decanoyl-ACP + Nicotinamide adenine dinucleotide phosphate | cytosol | 1.3.1.10 | - | -
3OAS4M5: 4-methyl-pentanoyl-ACPmalonyl-[acyl-carrier-protein] C-acyltransferase (decarboxylating) | 4-methyl-pentanoyl-ACP + proton + Malonyl-[acyl-carrier protein] → 6-methyl-3-oxo-heptanoyl-ACP + acyl carrier protein + Carbon dioxide | cytosol | 2.3.1.41 | (SAG0009_RS0104220 or SAG0009_RS0105970) and SAG0009_RS0104245 | -
3OAR6M7: 6-methyl-3-oxo-heptanoyl-ACPNADP+ oxidoreductase | 6-methyl-3-oxo-heptanoyl-ACP + proton + Nicotinamide adenine dinucleotide phosphate - reduced ⇌ 6-methyl-3-hydroxy-heptanoyl-ACP + Nicotinamide adenine dinucleotide phosphate | cytosol | 1.1.1.100 | SAG0009_RS0105935 or SAG0009_RS0104225 | -
3OAS6M7: 6-methyl-heptanoyl-ACPmalonyl-[acyl-carrier-protein] C-acyltransferase (decarboxylating) | 6-methyl-heptanoyl-ACP + proton + Malonyl-[acyl-carrier protein] → 8-methyl-3-oxo-nonanoyl-ACP + acyl carrier protein + Carbon dioxide | cytosol | 2.3.1.41 | (SAG0009_RS0105970 or SAG0009_RS0104220) and SAG0009_RS0104245 | -
3OAR8M9: 8-methyl-3-oxo-nonanoyl-ACPNADP+ oxidoreductase | 8-methyl-3-oxo-nonanoyl-ACP + proton + Nicotinamide adenine dinucleotide phosphate - reduced ⇌ 8-methyl-3-hydroxy-nonanoyl-ACP + Nicotinamide adenine dinucleotide phosphate | cytosol | 1.1.1.100 | SAG0009_RS0104225 or SAG0009_RS0105935 | -
3OAS8M9: 8-methyl-nonanoyl-ACPmalonyl-[acyl-carrier-protein] C-acyltransferase (decarboxylating) | 8-methyl-nonanoyl-ACP + proton + Malonyl-[acyl-carrier protein] → 10-methyl-3-oxo-undecanoyl-ACP + acyl carrier protein + Carbon dioxide | cytosol | 2.3.1.41 | SAG0009_RS0104245 and (SAG0009_RS0105970 or SAG0009_RS0104220) | -
3OAR10M11: 10-methyl-3-oxo-undecanoyl-ACPNADP+ oxidoreductase | 10-methyl-3-oxo-undecanoyl-ACP + proton + Nicotinamide adenine dinucleotide phosphate - reduced ⇌ 10-methyl-3-hydroxy-undecanoyl-ACP + Nicotinamide adenine dinucleotide phosphate | cytosol | 1.1.1.100 | SAG0009_RS0104225 or SAG0009_RS0105935 | -
ECOAH12: 3-hydroxyacyl-CoA dehydratase (3-hydroxyisobutyryl-CoA) | 2-Methylprop-2-enoyl-CoA + Water → (S)-3-Hydroxyisobutyryl-CoA | cytosol | 4.2.1.17 | WP_000667365.1 | -
ECOAH9: 2-Methylprop-2-enoyl-CoA (2-Methylbut-2-enoyl-CoA) | 2-methylcrotonoyl-CoA(4-) + Water ⇌ (2S,3S)-3-hydroxy-2-methylbutanoyl-CoA(4-) | cytosol | 4.2.1.17 | WP_000667365.1 | -
HACD9: 3-hydroxyacyl-CoA dehydrogenase (2-Methylacetoacetyl-CoA) | (2S,3S)-3-hydroxy-2-methylbutanoyl-CoA(4-) + Nicotinamide adenine dinucleotide ⇌ 2-methylacetoacetyl-CoA(4-) + proton + Nicotinamide adenine dinucleotide - reduced | cytosol | 1.1.1.35 | (SAG0009_RS0100355 and unknown gene) or SAG0009_RS0100355 | -
FACOAL140i: Fatty-Acid- Coenzyme A Ligase (Tetradecanoate) | ATP + Coenzyme A + tetradecanoate (n-C14:0) → AMP + Diphosphate + Tetradecanoyl-CoA (n-C14:0CoA) | cytosol | 6.2.1.3 | SAG0009_RS0106165 or WP_000894041.1 | -
FACOAL160i: C160 Fatty Acid Activation | ATP + Coenzyme A + Hexadecanoate (n-C16:0) → AMP + Palmitoyl-CoA (n-C16:0CoA) + Diphosphate | cytosol | 6.2.1.3 | SAG0009_RS0106165 or WP_000894041.1 | -
FACOAL161: Fatty-Acid- Coenzyme A Ligase (Hexadecenoate) | ATP + Coenzyme A + Hexadecenoate (n-C16:1) ⇌ AMP + Hexadecenoyl-CoA (n-C16:1CoA) + Diphosphate | cytosol | - | WP_000894041.1 or SAG0009_RS0106165 | -
FACOAL180i: C180 Fatty Acid Activation | ATP + Coenzyme A + octadecanoate (n-C18:0) → AMP + Diphosphate + Stearoyl-CoA (n-C18:0CoA) | cytosol | 6.2.1.3 | SAG0009_RS0106165 or WP_000894041.1 | -
FACOAL181i: C181 Fatty Acid Activation | ATP + Coenzyme A + octadecenoate (n-C18:1) → AMP + Octadecenoyl-CoA (n-C18:1CoA) + Diphosphate | cytosol | 6.2.1.3 | SAG0009_RS0106165 or WP_000894041.1 | -
FACOALAI15: fatty-acid--CoA ligase (ANTEISO15) | ATP + Coenzyme A + Fatty acid (Anteiso-C15:0) ⇌ fa4coa,Anteiso-C15:0 CoA Anteisopentadecanoyl-CoA + AMP + Diphosphate | cytosol | 6.2.1.3 | SAG0009_RS0106165 or WP_000894041.1 | -
FACOALAI17: fatty-acid--CoA ligase (ANTEISO17) | ATP + Coenzyme A + Fatty acid (Anteiso-C17:0) ⇌ fa12coa,Anteiso-C17:0 CoA Anteisoheptadecanoyl-CoA + AMP + Diphosphate | cytosol | 6.2.1.3 | WP_000894041.1 or SAG0009_RS0106165 | -
FACOALI14: fatty-acid--CoA ligase (ISO14) | ATP + Coenzyme A + Fatty acid (Iso-C14:0) ⇌ AMP + fa1coa,Iso-C14:0 CoA Isotetradecanoyl-CoA + Diphosphate | cytosol | 6.2.1.3 | SAG0009_RS0106165 or WP_000894041.1 | -
FACOALI15: fatty-acid--CoA ligase (ISO15) | ATP + Coenzyme A + Fatty acid (Iso-C15:0) ⇌ AMP + fa3coa,Iso-C15:0 CoA Isopentadecanoyl-CoA + Diphosphate | cytosol | 6.2.1.3 | WP_000894041.1 or SAG0009_RS0106165 | -
FACOALI16: fatty-acid--CoA ligase (ISO16) | ATP + Coenzyme A + Fatty acid (iso-C16:0) ⇌ AMP + fa6coa,Iso-C16:0 CoA Isohexadecanoyl-CoA + Diphosphate | cytosol | 6.2.1.3 | WP_000894041.1 or SAG0009_RS0106165 | -
FACOALI17: fatty-acid--CoA ligase (ISO17) | ATP + Coenzyme A + Fatty acid (Iso-C17:0) ⇌ AMP + fa11coa, Iso-C17:0 CoA Isoheptadecanoyl-CoA + Diphosphate | cytosol | 6.2.1.3 | SAG0009_RS0106165 or WP_000894041.1 | -
HACD1: 3-hydroxyacyl-CoA dehydrogenase (acetoacetyl-CoA) | Acetoacetyl-CoA + proton + Nicotinamide adenine dinucleotide - reduced ⇌ (S)-3-hydroxybutanoyl-CoA(4-) + Nicotinamide adenine dinucleotide | cytosol | 1.1.1.35 | (unknown gene and SAG0009_RS0100355) or SAG0009_RS0100355 | -
ECOAH1: 3-hydroxyacyl-CoA dehydratase (3-hydroxybutanoyl-CoA) | (S)-3-hydroxybutanoyl-CoA(4-) ⇌ crotonoyl-CoA(4-) + Water | cytosol | 4.2.1.17 | WP_000667365.1 | -
HACD2: 3-hydroxyacyl-CoA dehydrogenase (3-oxohexanoyl-CoA) | 3-Oxohexanoyl-CoA + proton + Nicotinamide adenine dinucleotide - reduced ⇌ (S)-3-Hydroxyhexanoyl-CoA + Nicotinamide adenine dinucleotide | cytosol | 1.1.1.35 | (SAG0009_RS0100355 and unknown gene) or SAG0009_RS0100355 | -
HACD3: 3-hydroxyacyl-CoA dehydrogenase (3-oxooctanoyl-CoA) | 3-Oxooctanoyl-CoA + proton + Nicotinamide adenine dinucleotide - reduced ⇌ (S)-3-Hydroxyoctanoyl-CoA + Nicotinamide adenine dinucleotide | cytosol | 1.1.1.35 | (unknown gene and SAG0009_RS0100355) or SAG0009_RS0100355 | -
ECOAH3: 3-hydroxyacyl-CoA dehydratase (3-hydroxyoctanoyl-CoA) | (S)-3-Hydroxyoctanoyl-CoA ⇌ Water + trans-Oct-2-enoyl-CoA | cytosol | 4.2.1.17 | WP_000667365.1 | -
HACD4: 3-hydroxyacyl-CoA dehydrogenase (3-oxodecanoyl-CoA) | 3-Oxodecanoyl-CoA + proton + Nicotinamide adenine dinucleotide - reduced ⇌ (S)-3-Hydroxydecanoyl-CoA + Nicotinamide adenine dinucleotide | cytosol | 1.1.1.35 | (unknown gene and SAG0009_RS0100355) or SAG0009_RS0100355 | -
ECOAH4: 3-hydroxyacyl-CoA dehydratase (3-hydroxydecanoyl-CoA) | (S)-3-Hydroxydecanoyl-CoA ⇌ trans-Dec-2-enoyl-CoA + Water | cytosol | 4.2.1.17 | WP_000667365.1 | -
HACD5: 3-hydroxyacyl-CoA dehydrogenase (3-oxododecanoyl-CoA) | 3-Oxododecanoyl-CoA + proton + Nicotinamide adenine dinucleotide - reduced ⇌ (S)-3-Hydroxydodecanoyl-CoA + Nicotinamide adenine dinucleotide | cytosol | 1.1.1.35 | (unknown gene and SAG0009_RS0100355) or SAG0009_RS0100355 | -
ECOAH5: 3-hydroxyacyl-CoA dehydratase (3-hydroxydodecanoyl-CoA) | (S)-3-Hydroxydodecanoyl-CoA ⇌ trans-Dodec-2-enoyl-CoA + Water | cytosol | 4.2.1.17 | WP_000667365.1 | -
HACD6: 3-hydroxyacyl-CoA dehydrogenase (3-oxotetradecanoyl-CoA) | 3-Oxotetradecanoyl-CoA + proton + Nicotinamide adenine dinucleotide - reduced ⇌ (S)-3-Hydroxytetradecanoyl-CoA + Nicotinamide adenine dinucleotide | cytosol | 1.1.1.35 | (unknown gene and SAG0009_RS0100355) or SAG0009_RS0100355 | -
ECOAH6: 3-hydroxyacyl-CoA dehydratase (3-hydroxytetradecanoyl-CoA) | (S)-3-Hydroxytetradecanoyl-CoA ⇌ Water + trans-Tetradec-2-enoyl-CoA | cytosol | 4.2.1.17 | WP_000667365.1 | -
HACD7: 3-hydroxyacyl-CoA dehydrogenase (3-oxohexadecanoyl-CoA) | 3-oxopalmitoyl-CoA(4-) + proton + Nicotinamide adenine dinucleotide - reduced ⇌ (S)-3-Hydroxyhexadecanoyl-CoA + Nicotinamide adenine dinucleotide | cytosol | 1.1.1.35 | (unknown gene and SAG0009_RS0100355) or SAG0009_RS0100355 | -
ECOAH7: 3-hydroxyacyl-CoA dehydratase (3-hydroxyhexadecanoyl-CoA) | (S)-3-Hydroxyhexadecanoyl-CoA ⇌ Water + trans-Hexadec-2-enoyl-CoA | cytosol | 4.2.1.17 | WP_000667365.1 | -
HADPCOADH3: 3-hydroxyadipyl-CoA dehydrogenase (NADH) | (3S)-3-Hydroxyadipyl-CoA + Nicotinamide adenine dinucleotide → proton + Nicotinamide adenine dinucleotide - reduced + 3-Oxoadipyl-CoA | cytosol | 1.1.1.35 | (SAG0009_RS0100355 and unknown gene) or SAG0009_RS0100355 | -
KAS14: beta-ketoacyl-ACP synthase | Acetyl-ACP + proton + Malonyl-[acyl-carrier protein] → acyl carrier protein + Acetoacetyl-ACP + Carbon dioxide | cytosol | 2.3.1.41 | (SAG0009_RS0104220 or SAG0009_RS0105970) and SAG0009_RS0104245 | -
3OAR40: 3-oxoacyl-[acyl-carrier-protein] reductase (n-C4:0) | Acetoacetyl-ACP + proton + Nicotinamide adenine dinucleotide phosphate - reduced ⇌ (3R)-3-Hydroxyacyl-[acyl-carrier protein] + Nicotinamide adenine dinucleotide phosphate | cytosol | 1.1.1.100 | SAG0009_RS0105935 or SAG0009_RS0104225 | -
3HAD40: 3-hydroxyacyl-[acyl-carrier-protein] dehydratase (n-C4:0) | (3R)-3-Hydroxyacyl-[acyl-carrier protein] → But-2-enoyl-[acyl-carrier protein] + Water | cytosol | 4.2.1.59 | - | -
EAR40x: enoyl-[acyl-carrier-protein] reductase (NADH) (n-C4:0) | But-2-enoyl-[acyl-carrier protein] + proton + Nicotinamide adenine dinucleotide - reduced → Butyryl-ACP (n-C4:0ACP) + Nicotinamide adenine dinucleotide | cytosol | 1.3.1.9 | - | -
3OAS60: 3-oxoacyl-[acyl-carrier-protein] synthase (n-C6:0) | Butyryl-ACP (n-C4:0ACP) + proton + Malonyl-[acyl-carrier protein] → 3-Oxohexanoyl-[acyl-carrier protein] + acyl carrier protein + Carbon dioxide | cytosol | 2.3.1.41 | (SAG0009_RS0104220 or SAG0009_RS0105970) and SAG0009_RS0104245 | -
3OAR60: 3-oxoacyl-[acyl-carrier-protein] reductase (n-C6:0) | 3-Oxohexanoyl-[acyl-carrier protein] + proton + Nicotinamide adenine dinucleotide phosphate - reduced ⇌ (R)-3-Hydroxyhexanoyl-[acyl-carrier protein] + Nicotinamide adenine dinucleotide phosphate | cytosol | 1.1.1.100 | SAG0009_RS0105935 or SAG0009_RS0104225 | -
3HAD60: 3-hydroxyacyl-[acyl-carrier-protein] dehydratase (n-C6:0) | (R)-3-Hydroxyhexanoyl-[acyl-carrier protein] → Water + trans-Hex-2-enoyl-[acyl-carrier protein] | cytosol | 4.2.1.59 | - | -
EAR60x: enoyl-[acyl-carrier-protein] reductase (NADH) (n-C6:0) | proton + Nicotinamide adenine dinucleotide - reduced + trans-Hex-2-enoyl-[acyl-carrier protein] → Hexanoyl-ACP (n-C6:0ACP) + Nicotinamide adenine dinucleotide | cytosol | 1.3.1.9 | - | -
3OAS80: 3-oxoacyl-[acyl-carrier-protein] synthase (n-C8:0) | proton + Hexanoyl-ACP (n-C6:0ACP) + Malonyl-[acyl-carrier protein] → 3-Oxooctanoyl-[acyl-carrier protein] + acyl carrier protein + Carbon dioxide | cytosol | 2.3.1.41 | (SAG0009_RS0104220 or SAG0009_RS0105970) and SAG0009_RS0104245 | -
3OAR80: 3-oxoacyl-[acyl-carrier-protein] reductase (n-C8:0) | 3-Oxooctanoyl-[acyl-carrier protein] + proton + Nicotinamide adenine dinucleotide phosphate - reduced ⇌ (R)-3-Hydroxyoctanoyl-[acyl-carrier protein] + Nicotinamide adenine dinucleotide phosphate | cytosol | 1.1.1.100 | SAG0009_RS0104225 or SAG0009_RS0105935 | -
3HAD80: 3-hydroxyacyl-[acyl-carrier-protein] dehydratase (n-C8:0) | (R)-3-Hydroxyoctanoyl-[acyl-carrier protein] → Water + trans-Oct-2-enoyl-[acyl-carrier protein] | cytosol | 4.2.1.59 | - | -
EAR80x: enoyl-[acyl-carrier-protein] reductase (NADH) (n-C8:0) | proton + Nicotinamide adenine dinucleotide - reduced + trans-Oct-2-enoyl-[acyl-carrier protein] → Nicotinamide adenine dinucleotide + Octanoyl-ACP (n-C8:0ACP) | cytosol | 1.3.1.9 | - | -
3OAS100: 3-oxoacyl-[acyl-carrier-protein] synthase (n-C10:0) | proton + Malonyl-[acyl-carrier protein] + Octanoyl-ACP (n-C8:0ACP) → 3-Oxodecanoyl-[acyl-carrier protein] + acyl carrier protein + Carbon dioxide | cytosol | 2.3.1.41 | (SAG0009_RS0104220 or SAG0009_RS0105970) and SAG0009_RS0104245 | -
3OAR100: 3-oxoacyl-[acyl-carrier-protein] reductase (n-C10:0) | 3-Oxodecanoyl-[acyl-carrier protein] + proton + Nicotinamide adenine dinucleotide phosphate - reduced ⇌ (R)-3-Hydroxydecanoyl-[acyl-carrier protein] + Nicotinamide adenine dinucleotide phosphate | cytosol | 1.1.1.100 | SAG0009_RS0105935 or SAG0009_RS0104225 | -
3HAD100: 3-hydroxyacyl-[acyl-carrier-protein] dehydratase (n-C10:0) | (R)-3-Hydroxydecanoyl-[acyl-carrier protein] → Water + trans-Dec-2-enoyl-[acyl-carrier protein] | cytosol | 4.2.1.59 | - | -
EAR100x: enoyl-[acyl-carrier-protein] reductase (NADH) (n-C10:0) | proton + Nicotinamide adenine dinucleotide - reduced + trans-Dec-2-enoyl-[acyl-carrier protein] → Decanoyl-ACP (n-C10:0ACP) + Nicotinamide adenine dinucleotide | cytosol | 1.3.1.9 | - | -
3OAS120: 3-oxoacyl-[acyl-carrier-protein] synthase (n-C12:0) | Decanoyl-ACP (n-C10:0ACP) + proton + Malonyl-[acyl-carrier protein] → 3-Oxododecanoyl-[acyl-carrier protein] + acyl carrier protein + Carbon dioxide | cytosol | 2.3.1.41 | (SAG0009_RS0105970 or SAG0009_RS0104220) and SAG0009_RS0104245 | -
3OAR120: 3-oxoacyl-[acyl-carrier-protein] reductase (n-C12:0) | 3-Oxododecanoyl-[acyl-carrier protein] + proton + Nicotinamide adenine dinucleotide phosphate - reduced ⇌ (R)-3-Hydroxydodecanoyl-[acyl-carrier protein] + Nicotinamide adenine dinucleotide phosphate | cytosol | 1.1.1.100 | SAG0009_RS0105935 or SAG0009_RS0104225 | -
3HAD120: 3-hydroxyacyl-[acyl-carrier-protein] dehydratase (n-C12:0) | (R)-3-Hydroxydodecanoyl-[acyl-carrier protein] → Water + trans-Dodec-2-enoyl-[acyl-carrier protein] | cytosol | 4.2.1.59 | - | -
EAR120x: enoyl-[acyl-carrier-protein] reductase (NADH) (n-C12:0) | proton + Nicotinamide adenine dinucleotide - reduced + trans-Dodec-2-enoyl-[acyl-carrier protein] → Dodecanoyl-ACP (n-C12:0ACP) + Nicotinamide adenine dinucleotide | cytosol | 1.3.1.9 | - | -
3OAS140: 3-oxoacyl-[acyl-carrier-protein] synthase (n-C14:0) | Dodecanoyl-ACP (n-C12:0ACP) + proton + Malonyl-[acyl-carrier protein] → 3-Oxotetradecanoyl-[acyl-carrier protein] + acyl carrier protein + Carbon dioxide | cytosol | 2.3.1.41 | (SAG0009_RS0104220 or SAG0009_RS0105970) and SAG0009_RS0104245 | -
3OAR140: 3-oxoacyl-[acyl-carrier-protein] reductase (n-C14:0) | 3-Oxotetradecanoyl-[acyl-carrier protein] + proton + Nicotinamide adenine dinucleotide phosphate - reduced ⇌ (R)-3-Hydroxytetradecanoyl-[acyl-carrier protein] + Nicotinamide adenine dinucleotide phosphate | cytosol | 1.1.1.100 | SAG0009_RS0105935 or SAG0009_RS0104225 | -
3HAD140: 3-hydroxyacyl-[acyl-carrier-protein] dehydratase (n-C14:0) | (R)-3-Hydroxytetradecanoyl-[acyl-carrier protein] → Water + trans-Tetradec-2-enoyl-[acyl-carrier protein] | cytosol | 4.2.1.59 | - | -
EAR140x: enoyl-[acyl-carrier-protein] reductase (NADH) (n-C14:0) | proton + Nicotinamide adenine dinucleotide - reduced + trans-Tetradec-2-enoyl-[acyl-carrier protein] → Myristoyl-ACP (n-C14:0ACP) + Nicotinamide adenine dinucleotide | cytosol | 1.3.1.9 | - | -
3OAS160: 3-oxoacyl-[acyl-carrier-protein] synthase (n-C16:0) | proton + Malonyl-[acyl-carrier protein] + Myristoyl-ACP (n-C14:0ACP) → 3-Oxohexadecanoyl-[acyl-carrier protein] + acyl carrier protein + Carbon dioxide | cytosol | 2.3.1.41 | (SAG0009_RS0104220 or SAG0009_RS0105970) and SAG0009_RS0104245 | -
3OAR160: 3-oxoacyl-[acyl-carrier-protein] reductase (n-C16:0) | 3-Oxohexadecanoyl-[acyl-carrier protein] + proton + Nicotinamide adenine dinucleotide phosphate - reduced ⇌ R-3-hydroxypalmitoyl-[acyl-carrier protein] + Nicotinamide adenine dinucleotide phosphate | cytosol | 1.1.1.100 | SAG0009_RS0104225 or SAG0009_RS0105935 | -
3HAD160: 3-hydroxyacyl-[acyl-carrier-protein] dehydratase (n-C16:0) | R-3-hydroxypalmitoyl-[acyl-carrier protein] → Water + trans-Hexadec-2-enoyl-[acyl-carrier protein] | cytosol | 4.2.1.59 | - | -
EAR160x: enoyl-[acyl-carrier-protein] reductase (NADH) (n-C16:0) | proton + Nicotinamide adenine dinucleotide - reduced + trans-Hexadec-2-enoyl-[acyl-carrier protein] → Nicotinamide adenine dinucleotide + Palmitoyl-ACP (n-C16:0ACP) | cytosol | 1.3.1.9 | - | -
3OAS180: 3-oxoacyl-[acyl-carrier-protein] synthase (n-C18:0) | proton + Malonyl-[acyl-carrier protein] + Palmitoyl-ACP (n-C16:0ACP) → 3-Oxooctadecanoyl-[acyl-carrier protein] + acyl carrier protein + Carbon dioxide | cytosol | 2.3.1.41 | (SAG0009_RS0105970 or SAG0009_RS0104220) and SAG0009_RS0104245 | -
3OAR180: 3-oxoacyl-[acyl-carrier-protein] reductase (n-C18:0) | 3-Oxooctadecanoyl-[acyl-carrier protein] + proton + Nicotinamide adenine dinucleotide phosphate - reduced ⇌ (R)-3-Hydroxyoctadecanoyl-[acyl-carrier protein] + Nicotinamide adenine dinucleotide phosphate | cytosol | 1.1.1.100 | SAG0009_RS0104225 or SAG0009_RS0105935 | -
3HAD180: 3-hydroxyacyl-[acyl-carrier-protein] dehydratase (n-C18:0) | (R)-3-Hydroxyoctadecanoyl-[acyl-carrier protein] → Water + trans-octadec-2-enoyl-[acyl-carrier protein] | cytosol | 4.2.1.59 | - | -
EAR180x: enoyl-[acyl-carrier-protein] reductase (NADH) (n-C18:0) | proton + Nicotinamide adenine dinucleotide - reduced + trans-octadec-2-enoyl-[acyl-carrier protein] → Nicotinamide adenine dinucleotide + Octadecanoyl-ACP (n-C18:0ACP) | cytosol | 1.3.1.9 | - | -